One subsystem of Model Exported from COBRA Toolbox (lzh0321/dMORP-different-pH), a genome-scale metabolic model of an organism or community that the file does not name: 1529 reactions and 554 genes (part 7 of 11).

reaction | equation | compartment | EC | gene rule | PMID
protoheme IX farnesyltransferase | Farnesyldiphosphate [cytoplasm] + H2O [cytoplasm] + heme [cytoplasm] + 0.194859 prot-A0A8B4BT93 [unknownCompartment3] → PPi [cytoplasm] + Heme O C49H56FeN4O5 [cytoplasm] | several | - | SAMN02745208_00411 | -
Protoporphyrinogen-IX:oxygen oxidoreductase | 3 O2 [cytoplasm] + ProtoporphyrinogenIX [cytoplasm] + 1.02851 prot-A0A8B4BRK1 [unknownCompartment3] → 3 H2O2 [cytoplasm] + Protoporphyrin [cytoplasm] | several | - | SAMN02745208_00515 | -
coproporphyrinogen III oxidase (coproporphyrin-forming) | CoproporphyrinogenIII [cytoplasm] + 3 O2 [cytoplasm] + 30.6673 prot-A0A8B4BWN6 [unknownCompartment3] → Coproporphyrin-III [cytoplasm] + 3 H2O2 [cytoplasm] | several | - | SAMN02745208_02436 | -
coproporphyrin ferrochelatase | Coproporphyrin-III [cytoplasm] + Fe2+ [cytoplasm] + 24.8743 prot-A0A8B4BR86 [unknownCompartment3] → Fe-coproporphyrin-III [cytoplasm] + 2 H+ [cytoplasm] | several | - | SAMN02745208_00516 | -
coproporphyrinogen III oxidase (coproporphyrin-forming) | CoproporphyrinogenIII [cytoplasm] + 3 O2 [cytoplasm] + 31.526 prot-A0A8B4BRK1 [unknownCompartment3] → Coproporphyrin-III [cytoplasm] + 3 H2O2 [cytoplasm] | several | - | SAMN02745208_00515 | -
coproporphyrinogen dehydrogenase;coproporphyrinogen III dehydrogenase | CoproporphyrinogenIII [cytoplasm] + 2 S-Adenosyl-L-methionine [cytoplasm] + 548.927 prot-A0A8B4BUQ4 [unknownCompartment3] → 2 5-Deoxyadenosine [cytoplasm] + 2 CO2 [cytoplasm] + 2 L-Methionine [cytoplasm] + ProtoporphyrinogenIX [cytoplasm] | several | - | SAMN02745208_00767 | -
5-Methyltetrahydropteroyltri-L-glutamate:L-homocysteine (reversible) | L-Methionine [cytoplasm] + Tetrahydropteroyltri-L-glutamate [cytoplasm] + 19.3519 prot-A0A8B4BQR8 [unknownCompartment3] → 5-Methyltetrahydropteroyltri-L-glutamate [cytoplasm] + L-Homocysteine [cytoplasm] | several | - | SAMN02745208_00719 | -
5-Methyltetrahydropteroyltri-L-glutamate:L-homocysteine | 5-Methyltetrahydropteroyltri-L-glutamate [cytoplasm] + L-Homocysteine [cytoplasm] + 25.8025 prot-A0A8B4BQR8 [unknownCompartment3] → L-Methionine [cytoplasm] + Tetrahydropteroyltri-L-glutamate [cytoplasm] | several | - | SAMN02745208_00719 | -
5-Methyltetrahydropteroyltri-L-glutamate:L-homocysteine (reversible) | L-Methionine [cytoplasm] + Tetrahydropteroyltri-L-glutamate [cytoplasm] + 40.519 prot-A0A8B4BSB2 [unknownCompartment3] → 5-Methyltetrahydropteroyltri-L-glutamate [cytoplasm] + L-Homocysteine [cytoplasm] | several | - | SAMN02745208_01172 | -
5-Methyltetrahydropteroyltri-L-glutamate:L-homocysteine | 5-Methyltetrahydropteroyltri-L-glutamate [cytoplasm] + L-Homocysteine [cytoplasm] + 54.0253 prot-A0A8B4BSB2 [unknownCompartment3] → L-Methionine [cytoplasm] + Tetrahydropteroyltri-L-glutamate [cytoplasm] | several | - | SAMN02745208_01172 | -
5-Methyltetrahydropteroyltri-L-glutamate:L-homocysteine (reversible) | L-Methionine [cytoplasm] + Tetrahydropteroyltri-L-glutamate [cytoplasm] + 19.1833 prot-A0A8B4BR91 [unknownCompartment3] → 5-Methyltetrahydropteroyltri-L-glutamate [cytoplasm] + L-Homocysteine [cytoplasm] | several | - | SAMN02745208_00882 | -
5-Methyltetrahydropteroyltri-L-glutamate:L-homocysteine | 5-Methyltetrahydropteroyltri-L-glutamate [cytoplasm] + L-Homocysteine [cytoplasm] + 25.5778 prot-A0A8B4BR91 [unknownCompartment3] → L-Methionine [cytoplasm] + Tetrahydropteroyltri-L-glutamate [cytoplasm] | several | - | SAMN02745208_00882 | -
5-Methyltetrahydrofolate:L-homocysteine S-methyltransferase | 5-Methyltetrahydrofolate [cytoplasm] + L-Homocysteine [cytoplasm] + 1.39389 prot-A0A8B4BQR8 [unknownCompartment3] → L-Methionine [cytoplasm] + Tetrahydrofolate [cytoplasm] | several | - | SAMN02745208_00719 | -
5,10-Methylenetetrahydrofolate:glycine hydroxymethyltransferase (reversible) | L-Serine [cytoplasm] + Tetrahydrofolate [cytoplasm] + 0.0197357 prot-A0A8B4BX43 [unknownCompartment3] → 5-10-Methylenetetrahydrofolate [cytoplasm] + Glycine [cytoplasm] + H2O [cytoplasm] | several | - | SAMN02745208_02001 | -
5-methyltetrahydrofolate:NAD+ oxidoreductase (reversible) | 5-10-Methylenetetrahydrofolate [cytoplasm] + H+ [cytoplasm] + NADH [cytoplasm] + 0.120535 prot-A0A8B4BV19 [unknownCompartment3] → 5-Methyltetrahydrofolate [cytoplasm] + NAD [cytoplasm] | several | - | SAMN02745208_01440 | -
5-Methyltetrahydrofolate:L-homocysteine S-methyltransferase | 5-Methyltetrahydrofolate [cytoplasm] + L-Homocysteine [cytoplasm] + 4.19898 prot-A0A8B4BT51 [unknownCompartment3] → L-Methionine [cytoplasm] + Tetrahydrofolate [cytoplasm] | several | - | SAMN02745208_01439 | -
S-aminomethyldihydrolipoylprotein:(6S)-tetrahydrofolate | S-Aminomethyldihydrolipoylprotein [cytoplasm] + Tetrahydrofolate [cytoplasm] + 0.543022 prot-A0A8B4BSB3 [unknownCompartment3] → 5-10-Methylenetetrahydrofolate [cytoplasm] + Dihydrolipolprotein [cytoplasm] + NH3 [cytoplasm] | several | - | SAMN02745208_01153 | -
5,10-Methylenetetrahydrofolate:3-methyl-2-oxobutanoate | 3-Methyl-2-oxobutanoate [cytoplasm] + 5-10-Methylenetetrahydrofolate [cytoplasm] + H2O [cytoplasm] + 10.668 prot-A0A8B4BQH7 [unknownCompartment3] → 2-Dehydropantoate [cytoplasm] + Tetrahydrofolate [cytoplasm] | several | - | SAMN02745208_00309 | -
(R)-Pantoate:NADP+ 2-oxidoreductase (reversible) | 2-Dehydropantoate [cytoplasm] + H+ [cytoplasm] + NADPH [cytoplasm] + 0.386922 prot-A0A8B4BXN2 [unknownCompartment3] → NADP [cytoplasm] + Pantoate [cytoplasm] | several | - | SAMN02745208_02144 | -
(R)-Pantoate:NADP+ 2-oxidoreductase | NADP [cytoplasm] + Pantoate [cytoplasm] + 0.241826 prot-A0A8B4BXN2 [unknownCompartment3] → 2-Dehydropantoate [cytoplasm] + H+ [cytoplasm] + NADPH [cytoplasm] | several | - | SAMN02745208_02144 | -
(R)-Pantoate:NADP+ 2-oxidoreductase (reversible) | 2-Dehydropantoate [cytoplasm] + H+ [cytoplasm] + NADPH [cytoplasm] + 0.353733 prot-A0A8B4BRA4 [unknownCompartment3] → NADP [cytoplasm] + Pantoate [cytoplasm] | several | - | SAMN02745208_00385 | -
(R)-Pantoate:NADP+ 2-oxidoreductase | NADP [cytoplasm] + Pantoate [cytoplasm] + 0.221083 prot-A0A8B4BRA4 [unknownCompartment3] → 2-Dehydropantoate [cytoplasm] + H+ [cytoplasm] + NADPH [cytoplasm] | several | - | SAMN02745208_00385 | -
(R)-Pantoate:beta-alanine ligase (AMP-forming) | ATP [cytoplasm] + Pantoate [cytoplasm] + beta-Alanine [cytoplasm] + 1.46359 prot-A0A8B4BSZ8 [unknownCompartment3] → AMP [cytoplasm] + PAN [cytoplasm] + PPi [cytoplasm] | several | - | SAMN02745208_00308 | -
ATP:pantothenate 4-phosphotransferase | ATP [cytoplasm] + PAN [cytoplasm] + 4.10928 prot-A0A8B4BRP5 [unknownCompartment3] → ADP [cytoplasm] + D-4-Phosphopantothenate [cytoplasm] | several | - | SAMN02745208_01005 | -
(R)-4-Phosphopantothenate:L-cysteine ligase | ATP [cytoplasm] + D-4-Phosphopantothenate [cytoplasm] + L-Cysteine [cytoplasm] + 21.7143 prot-A0A8B4BVJ0 [unknownCompartment3] → (R)-4-Phosphopantothenoyl-L-cysteine [cytoplasm] + AMP [cytoplasm] + PPi [cytoplasm] | several | - | SAMN02745208_02223 | -
pantothenate:Na+ symporter (reversible) | Na+ [cytoplasm] + PAN [cytoplasm] + 0.297155 prot-A0A8B4BTG7 [unknownCompartment3] → Na+ [extracellular] + PAN [extracellular] | several | - | SAMN02745208_01348 | -
pantothenate:Na+ symporter | Na+ [extracellular] + PAN [extracellular] + 0.297155 prot-A0A8B4BTG7 [unknownCompartment3] → Na+ [cytoplasm] + PAN [cytoplasm] | several | - | SAMN02745208_01348 | -
5,6,7,8-Tetrahydrofolate:NADP+ oxidoreductase | NADP [cytoplasm] + Tetrahydrofolate [cytoplasm] + 0.0182032 prot-A0A8B4BRN4 [unknownCompartment3] → Dihydrofolate [cytoplasm] + H+ [cytoplasm] + NADPH [cytoplasm] | several | - | SAMN02745208_00024 | -
R04326 (reversible) | H+ [cytoplasm] + N-Formyl-GAR [cytoplasm] + Tetrahydrofolate [cytoplasm] + 0.150493 prot-A0A8B4BVH7 [unknownCompartment3] → 5-10-Methenyltetrahydrofolate [cytoplasm] + GAR [cytoplasm] + H2O [cytoplasm] | several | - | SAMN02745208_01320 | -
5,10-methenyltetrahydrofolate hydrolase | 5-10-Methenyltetrahydrofolate [cytoplasm] + H2O [cytoplasm] + 0.543022 prot-A0A8B4BSB3 [unknownCompartment3] → 5-Formyltetrahydrofolate [cytoplasm] + H+ [cytoplasm] | several | - | SAMN02745208_01153 | -
5-Formyltetrahydrofolate cyclo-ligase (ADP-forming) | 5-Formyltetrahydrofolate [cytoplasm] + ATP [cytoplasm] + H+ [cytoplasm] + 1.08339 prot-A0A8B4BW91 [unknownCompartment3] → 5-10-Methenyltetrahydrofolate [cytoplasm] + ADP [cytoplasm] + Phosphate [cytoplasm] | several | - | SAMN02745208_01624 | -
5-methyltetrahydrofolate:NADP+ oxidoreductase (reversible) | 5-10-Methylenetetrahydrofolate [cytoplasm] + H+ [cytoplasm] + NADPH [cytoplasm] + 0.120535 prot-A0A8B4BV19 [unknownCompartment3] → 5-Methyltetrahydrofolate [cytoplasm] + NADP [cytoplasm] | several | - | SAMN02745208_01440 | -
5-methyltetrahydrofolate:NAD+ oxidoreductase | 5-Methyltetrahydrofolate [cytoplasm] + NAD [cytoplasm] + 0.120535 prot-A0A8B4BV19 [unknownCompartment3] → 5-10-Methylenetetrahydrofolate [cytoplasm] + H+ [cytoplasm] + NADH [cytoplasm] | several | - | SAMN02745208_01440 | -
5-methyltetrahydrofolate:NADP+ oxidoreductase | 5-Methyltetrahydrofolate [cytoplasm] + NADP [cytoplasm] + 0.120535 prot-A0A8B4BV19 [unknownCompartment3] → 5-10-Methylenetetrahydrofolate [cytoplasm] + H+ [cytoplasm] + NADPH [cytoplasm] | several | - | SAMN02745208_01440 | -
dihydrolipoylprotein:NAD+ oxidoreductase | Dihydrolipolprotein [cytoplasm] + NAD [cytoplasm] + 0.0154273 prot-A0A8B4BRE6 [unknownCompartment3] → H+ [cytoplasm] + Lipoylprotein [cytoplasm] + NADH [cytoplasm] | several | - | SAMN02745208_00426 | -
glycine:lipoylprotein oxidoreductase (decarboxylating and | Glycine [cytoplasm] + Lipoylprotein [cytoplasm] + 2.46738 prot-A0A8B4BT04 [unknownCompartment3] + 2.23643 prot-A0A8B4BUD1 [unknownCompartment3] → CO2 [cytoplasm] + S-Aminomethyldihydrolipoylprotein [cytoplasm] | several | - | SAMN02745208_01154 and SAMN02745208_01155 | -
dihydrolipoylprotein:NAD+ oxidoreductase (reversible) | H+ [cytoplasm] + Lipoylprotein [cytoplasm] + NADH [cytoplasm] + 0.030958 prot-A0A8B4BRE6 [unknownCompartment3] → Dihydrolipolprotein [cytoplasm] + NAD [cytoplasm] | several | - | SAMN02745208_00426 | -
dihydrolipoylprotein:NAD+ oxidoreductase | Dihydrolipolprotein [cytoplasm] + NAD [cytoplasm] + 0.0150235 prot-A0A8B4BTR5 [unknownCompartment3] → H+ [cytoplasm] + Lipoylprotein [cytoplasm] + NADH [cytoplasm] | several | - | SAMN02745208_01573 | -
dihydrolipoylprotein:NAD+ oxidoreductase (reversible) | H+ [cytoplasm] + Lipoylprotein [cytoplasm] + NADH [cytoplasm] + 0.0301476 prot-A0A8B4BTR5 [unknownCompartment3] → Dihydrolipolprotein [cytoplasm] + NAD [cytoplasm] | several | - | SAMN02745208_01573 | -
dihydrolipoylprotein:NAD+ oxidoreductase | Dihydrolipolprotein [cytoplasm] + NAD [cytoplasm] + 0.0153325 prot-A0A8B4BTI3 [unknownCompartment3] → H+ [cytoplasm] + Lipoylprotein [cytoplasm] + NADH [cytoplasm] | several | - | SAMN02745208_01511 | -
dihydrolipoylprotein:NAD+ oxidoreductase (reversible) | H+ [cytoplasm] + Lipoylprotein [cytoplasm] + NADH [cytoplasm] + 0.0307676 prot-A0A8B4BTI3 [unknownCompartment3] → Dihydrolipolprotein [cytoplasm] + NAD [cytoplasm] | several | - | SAMN02745208_01511 | -
5-Phospho-D-ribosylamine:glycine ligase (ADP-forming) | 5-Phosphoribosylamine [cytoplasm] + ATP [cytoplasm] + Glycine [cytoplasm] + 1.78437 prot-A0A8B4BVH0 [unknownCompartment3] → ADP [cytoplasm] + GAR [cytoplasm] + Phosphate [cytoplasm] | several | - | SAMN02745208_01318 | -
L-homocysteine hydrogen-sulfide-lyase (deaminating; 2-oxobutanoate-forming) | H2O [cytoplasm] + L-Homocysteine [cytoplasm] + 8191.85 prot-A0A8B4BX28 [unknownCompartment3] → 2-Oxobutyrate [cytoplasm] + H2S [cytoplasm] + NH3 [cytoplasm] | several | - | SAMN02745208_01929 | -
2-hydroxybutyrate:NAD+ oxidoreductase (reversible) | 2-Oxobutyrate [cytoplasm] + H+ [cytoplasm] + NADH [cytoplasm] + 0.00406342 prot-A0A8B4BV72 [unknownCompartment3] → 2-Hydroxybutanoic-acid [cytoplasm] + NAD [cytoplasm] | several | - | SAMN02745208_01212 | -
2-hydroxybutyrate:NAD+ oxidoreductase | 2-Hydroxybutanoic-acid [cytoplasm] + NAD [cytoplasm] + 0.00406342 prot-A0A8B4BV72 [unknownCompartment3] → 2-Oxobutyrate [cytoplasm] + H+ [cytoplasm] + NADH [cytoplasm] | several | - | SAMN02745208_01212 | -
2-hydroxybutyrate:NAD+ oxidoreductase (reversible) | 2-Oxobutyrate [cytoplasm] + H+ [cytoplasm] + NADH [cytoplasm] + 0.00423736 prot-A0A8B4BXX3 [unknownCompartment3] → 2-Hydroxybutanoic-acid [cytoplasm] + NAD [cytoplasm] | several | - | SAMN02745208_02788 | -
2-hydroxybutyrate:NAD+ oxidoreductase | 2-Hydroxybutanoic-acid [cytoplasm] + NAD [cytoplasm] + 0.00423736 prot-A0A8B4BXX3 [unknownCompartment3] → 2-Oxobutyrate [cytoplasm] + H+ [cytoplasm] + NADH [cytoplasm] | several | - | SAMN02745208_02788 | -
O-Succinyl-L-homoserine succinate-lyase (adding cysteine) | H2S [cytoplasm] + O-Succinyl-L-homoserine [cytoplasm] + 0.108629 prot-A0A8B4BT62 [unknownCompartment3] → L-Homocysteine [cytoplasm] + Succinate [cytoplasm] | several | - | SAMN02745208_01240 | -
L-Serine hydro-lyase (adding homocysteine) | L-Homocysteine [cytoplasm] + L-Serine [cytoplasm] + 0.234758 prot-A0A8B4BVF2 [unknownCompartment3] → Cystathionine [cytoplasm] + H2O [cytoplasm] | several | - | SAMN02745208_01003 | -
L-Cystathionine Lysteine-lyase (deaminating) | Cystathionine [cytoplasm] + H2O [cytoplasm] + 5.99298 prot-A0A8B4BX28 [unknownCompartment3] → 2-Oxobutyrate [cytoplasm] + L-Cysteine [cytoplasm] + NH3 [cytoplasm] | several | - | SAMN02745208_01929 | -
L-Cysteine L-homocysteine-lyase (deaminating) | H2O [cytoplasm] + L-Cysteine [cytoplasm] + 18.209 prot-A0A8B4BYQ1 [unknownCompartment3] → H2S [cytoplasm] + NH3 [cytoplasm] + Pyruvate [cytoplasm] | several | - | SAMN02745208_03072 | -
L-serine hydro-lyase (adding hydrogen sulfide, L-cysteine-forming) | H2S [cytoplasm] + L-Serine [cytoplasm] + 0.234758 prot-A0A8B4BVF2 [unknownCompartment3] → H2O [cytoplasm] + L-Cysteine [cytoplasm] | several | - | SAMN02745208_01003 | -
L-Cysteine L-homocysteine-lyase (deaminating) | H2O [cytoplasm] + L-Cysteine [cytoplasm] + 16.995 prot-A0A8B4BX28 [unknownCompartment3] → H2S [cytoplasm] + NH3 [cytoplasm] + Pyruvate [cytoplasm] | several | - | SAMN02745208_01929 | -
pyruvate phosphate dikinase;pyruvate orthophosphate dikinase | ATP [cytoplasm] + Phosphate [cytoplasm] + Pyruvate [cytoplasm] + 1.82856 prot-A0A8B4BR06 [unknownCompartment3] → AMP [cytoplasm] + PPi [cytoplasm] + Phosphoenolpyruvate [cytoplasm] | several | - | SAMN02745208_00584 | -
2-Phospho-D-glycerate hydro-lyase (reversible) | H2O [cytoplasm] + Phosphoenolpyruvate [cytoplasm] + 0.381975 prot-A0A8B4BWG0 [unknownCompartment3] → 2-Phospho-D-glycerate [cytoplasm] | several | - | SAMN02745208_02562 | -
2-Phospho-D-glycerate 2,3-phosphomutase (reversible) | 2-Phospho-D-glycerate [cytoplasm] + 0.0298088 prot-A0A8B4C025 [unknownCompartment3] → 3-Phosphoglycerate [cytoplasm] | several | - | SAMN02745208_03108 | -
ATP:3-phospho-D-glycerate 1-phosphotransferase (reversible) | 3-Phosphoglycerate [cytoplasm] + ATP [cytoplasm] + 0.0128681 prot-A0A8B4C004 [unknownCompartment3] → 1-3-Bisphospho-D-glycerate [cytoplasm] + ADP [cytoplasm] | several | - | SAMN02745208_02566 | -
ATP:3-phospho-D-glycerate 1-phosphotransferase | 1-3-Bisphospho-D-glycerate [cytoplasm] + ADP [cytoplasm] + 0.00447673 prot-A0A8B4C004 [unknownCompartment3] → 3-Phosphoglycerate [cytoplasm] + ATP [cytoplasm] | several | - | SAMN02745208_02566 | -
2-Phospho-D-glycerate 2,3-phosphomutase | 3-Phosphoglycerate [cytoplasm] + 0.0111923 prot-A0A8B4C025 [unknownCompartment3] → 2-Phospho-D-glycerate [cytoplasm] | several | - | SAMN02745208_03108 | -
2-Phospho-D-glycerate 2,3-phosphomutase (reversible) | 2-Phospho-D-glycerate [cytoplasm] + 0.079383 prot-A0A8B4BX98 [unknownCompartment3] → 3-Phosphoglycerate [cytoplasm] | several | - | SAMN02745208_02564 | -
2-Phospho-D-glycerate 2,3-phosphomutase | 3-Phosphoglycerate [cytoplasm] + 0.0298061 prot-A0A8B4BX98 [unknownCompartment3] → 2-Phospho-D-glycerate [cytoplasm] | several | - | SAMN02745208_02564 | -
2-Phospho-D-glycerate 2,3-phosphomutase (reversible) | 2-Phospho-D-glycerate [cytoplasm] + 0.0274288 prot-A0A8B4BXC6 [unknownCompartment3] → 3-Phosphoglycerate [cytoplasm] | several | - | SAMN02745208_02029 | -
2-Phospho-D-glycerate 2,3-phosphomutase | 3-Phosphoglycerate [cytoplasm] + 0.0102987 prot-A0A8B4BXC6 [unknownCompartment3] → 2-Phospho-D-glycerate [cytoplasm] | several | - | SAMN02745208_02029 | -
3-phosphoglycerate dehydrogenase;D-3-phosphoglycerate dehydrogenase | 3-Phosphoglycerate [cytoplasm] + NAD [cytoplasm] + 0.00426948 prot-A0A8B4BTB9 [unknownCompartment3] → 3-Phosphonooxypyruvate [cytoplasm] + H+ [cytoplasm] + NADH [cytoplasm] | several | - | SAMN02745208_00699 | -
3-phosphoglycerate dehydrogenase;D-3-phosphoglycerate dehydrogenase (reversible) | 3-Phosphonooxypyruvate [cytoplasm] + H+ [cytoplasm] + NADH [cytoplasm] + 0.0066792 prot-A0A8B4BTB9 [unknownCompartment3] → 3-Phosphoglycerate [cytoplasm] + NAD [cytoplasm] | several | - | SAMN02745208_00699 | -
phosphate:oxaloacetate carboxy-lyase | CO2 [cytoplasm] + H2O [cytoplasm] + Phosphoenolpyruvate [cytoplasm] + 0.0541209 prot-A0A8B4BV85 [unknownCompartment3] → Oxaloacetate [cytoplasm] + Phosphate [cytoplasm] | several | - | SAMN02745208_01214 | -
ATP:oxaloacetate carboxy-lyase (transphosphorylating) | ATP [cytoplasm] + Oxaloacetate [cytoplasm] + 0.426791 prot-A0A8B4BPQ1 [unknownCompartment3] → ADP [cytoplasm] + CO2 [cytoplasm] + Phosphoenolpyruvate [cytoplasm] | several | - | SAMN02745208_00245 | -
Phosphoenolpyruvate:D-erythrose-4-phosphate | D-Erythrose4-phosphate [cytoplasm] + H2O [cytoplasm] + Phosphoenolpyruvate [cytoplasm] + 0.0904554 prot-A0A8B4BS41 [unknownCompartment3] → DAHP [cytoplasm] + Phosphate [cytoplasm] | several | - | SAMN02745208_00206 | -
2-Dehydro-3-deoxy-D-arabino-heptonate 7-phosphate phosphate-lyase | DAHP [cytoplasm] + 0.000439722 prot-A0A8B4BR74 [unknownCompartment3] → 3-Dehydroquinate [cytoplasm] + Phosphate [cytoplasm] | several | - | SAMN02745208_00333 | -
3-Dehydroquinate hydro-lyase | 3-Dehydroquinate [cytoplasm] + 0.0147876 prot-A0A8B4BTM6 [unknownCompartment3] → 3-Dehydroshikimate [cytoplasm] + H2O [cytoplasm] | several | - | SAMN02745208_01541 | -
Shikimate:NADP+ 5-oxidoreductase (reversible) | 3-Dehydroshikimate [cytoplasm] + H+ [cytoplasm] + NADPH [cytoplasm] + 0.0257194 prot-A0A8B4BS62 [unknownCompartment3] → NADP [cytoplasm] + Shikimate [cytoplasm] | several | - | SAMN02745208_00783 | -
ATP:shikimate 3-phosphotransferase | ATP [cytoplasm] + Shikimate [cytoplasm] + 0.0926389 prot-A0A8B4BVU2 [unknownCompartment3] → 3-phosphoshikimate [cytoplasm] + ADP [cytoplasm] | several | - | SAMN02745208_01147 | -
Phosphoenolpyruvate:3-phosphoshikimate | 3-phosphoshikimate [cytoplasm] + Phosphoenolpyruvate [cytoplasm] + 0.125206 prot-A0A8B4BPW0 [unknownCompartment3] → 5-O-1-Carboxyvinyl-3-phosphoshikimate [cytoplasm] + Phosphate [cytoplasm] | several | - | SAMN02745208_00329 | -
5-O-(1-Carboxyvinyl)-3-phosphoshikimate phosphate-lyase | 5-O-1-Carboxyvinyl-3-phosphoshikimate [cytoplasm] + 13.5252 prot-A0A8B4BQR2 [unknownCompartment3] → Chorismate [cytoplasm] + Phosphate [cytoplasm] | several | - | SAMN02745208_00334 | -
Chorismate pyruvate-lyase (amino-accepting) | Chorismate [cytoplasm] + NH3 [cytoplasm] + 0.0161039 prot-A0A8B4BRN6 [unknownCompartment3] + 0.0374935 prot-A0A8B4BS60 [unknownCompartment3] → H2O [cytoplasm] + Pyruvate [cytoplasm] + Vitamin-L1 [cytoplasm] | several | - | SAMN02745208_00689 and SAMN02745208_00688 | -
pyruvate carboxylase | ATP [cytoplasm] + H2CO3 [cytoplasm] + Pyruvate [cytoplasm] + 0.229014 prot-A0A8B4BWZ9 [unknownCompartment3] → ADP [cytoplasm] + Oxaloacetate [cytoplasm] + Phosphate [cytoplasm] | several | - | SAMN02745208_01529 | -
L-Aspartic acid:oxygen oxidoreductase (deaminating) (reversible) | H2O2 [cytoplasm] + NH3 [cytoplasm] + Oxaloacetate [cytoplasm] + 0.0155889 prot-A0A8B4BYA5 [unknownCompartment3] → H2O [cytoplasm] + L-Aspartate [cytoplasm] + O2 [cytoplasm] | several | - | SAMN02745208_01968 | -
L-Citrulline:L-aspartate ligase (AMP-forming) | ATP [cytoplasm] + Citrulline [cytoplasm] + L-Aspartate [cytoplasm] + 3.45026 prot-A0A8B4BQY2 [unknownCompartment3] → AMP [cytoplasm] + L-Argininosuccinate [cytoplasm] + PPi [cytoplasm] | several | - | SAMN02745208_00251 | -
N-(L-Argininosuccinate) arginie-lyase | L-Argininosuccinate [cytoplasm] + 0.00493174 prot-A0A8B4BQK1 [unknownCompartment3] → Fumarate [cytoplasm] + L-Arginine [cytoplasm] | several | - | SAMN02745208_00250 | -
N-(L-Argininosuccinate) arginie-lyase (reversible) | Fumarate [cytoplasm] + L-Arginine [cytoplasm] + 0.00493174 prot-A0A8B4BQK1 [unknownCompartment3] → L-Argininosuccinate [cytoplasm] | several | - | SAMN02745208_00250 | -
arginase | H2O [cytoplasm] + L-Arginine [cytoplasm] + 0.00362755 prot-A0A8B4BSX5 [unknownCompartment3] → Ornithine [cytoplasm] + Urea [cytoplasm] | several | - | SAMN02745208_01156 | -
L-Ornithine ammonia-lyase(cyclizing) | Ornithine [cytoplasm] + 0.518794 prot-A0A8B4BWB4 [unknownCompartment3] → L-Proline [cytoplasm] + NH3 [cytoplasm] | several | - | SAMN02745208_02380 | -
L-Proline:NAD+ 5-oxidoreductase (reversible) | L-Proline [cytoplasm] + NAD [cytoplasm] + 0.0384033 prot-A0A8B4BTN2 [unknownCompartment3] → 1-Pyrroline-5-carboxylate [cytoplasm] + H+ [cytoplasm] + NADH [cytoplasm] | several | - | SAMN02745208_01420 | -
L-Proline:NAD+ 5-oxidoreductase | 1-Pyrroline-5-carboxylate [cytoplasm] + H+ [cytoplasm] + NADH [cytoplasm] + 0.00195977 prot-A0A8B4BTN2 [unknownCompartment3] → L-Proline [cytoplasm] + NAD [cytoplasm] | several | - | SAMN02745208_01420 | -
L-Proline:NAD+ 5-oxidoreductase (reversible) | L-Proline [cytoplasm] + NAD [cytoplasm] + 0.0382362 prot-A0A8B4BUR6 [unknownCompartment3] → 1-Pyrroline-5-carboxylate [cytoplasm] + H+ [cytoplasm] + NADH [cytoplasm] | several | - | SAMN02745208_00777 | -
L-Proline:NAD+ 5-oxidoreductase | 1-Pyrroline-5-carboxylate [cytoplasm] + H+ [cytoplasm] + NADH [cytoplasm] + 0.00195124 prot-A0A8B4BUR6 [unknownCompartment3] → L-Proline [cytoplasm] + NAD [cytoplasm] | several | - | SAMN02745208_00777 | -
proline:Na+ symporter (reversible) | L-Proline [cytoplasm] + Na+ [cytoplasm] + 0.338398 prot-A0A8B4BTE8 [unknownCompartment3] → L-Proline [extracellular] + Na+ [extracellular] | several | - | SAMN02745208_00732 | -
proline:Na+ symporter | L-Proline [extracellular] + Na+ [extracellular] + 0.338398 prot-A0A8B4BTE8 [unknownCompartment3] → L-Proline [cytoplasm] + Na+ [cytoplasm] | several | - | SAMN02745208_00732 | -
pyrroline-5-carboxylate reductase;PCA reductase | 1-Pyrroline-5-carboxylate [cytoplasm] + H+ [cytoplasm] + NADPH [cytoplasm] + 0.00203417 prot-A0A8B4BUR6 [unknownCompartment3] → L-Proline [cytoplasm] + NADP [cytoplasm] | several | - | SAMN02745208_00777 | -
arginase (reversible) | Ornithine [cytoplasm] + Urea [cytoplasm] + 0.00186654 prot-A0A8B4BSX5 [unknownCompartment3] → H2O [cytoplasm] + L-Arginine [cytoplasm] | several | - | SAMN02745208_01156 | -
arginine decarboxylase;arginine decarboxylase, degradative;pyruvoyl-dependent arginine decarboxylase;arginine decarboxylase, biosynthetic | L-Arginine [cytoplasm] + 1.35003 prot-A0A8B4BRD2 [unknownCompartment3] → Agmatine [cytoplasm] + CO2 [cytoplasm] | several | - | SAMN02745208_00424 | -
Agmatine amidinohydrolase | Agmatine [cytoplasm] + H2O [cytoplasm] + 2.97472 prot-A0A8B4BUE0 [unknownCompartment3] → Putrescine [cytoplasm] + Urea [cytoplasm] | several | - | SAMN02745208_01838 | -
carboxyspermidine dehydrogenase | H+ [cytoplasm] + L-Aspartic-4-semialdehyde [cytoplasm] + NADPH [cytoplasm] + Putrescine [cytoplasm] + 0.48138 prot-A0A8B4C0U8 [unknownCompartment3] → Carboxyspermidine [cytoplasm] + H2O [cytoplasm] + NADP [cytoplasm] | several | - | SAMN02745208_02874 | -
carboxyspermidine decarboxylase | Carboxyspermidine [cytoplasm] + 0.241351 prot-A0A8B4BZJ6 [unknownCompartment3] → CO2 [cytoplasm] + Spermidine [cytoplasm] | several | - | SAMN02745208_02875 | -
Urea amidohydrolase | H2O [cytoplasm] + Urea [cytoplasm] + 0.00288813 prot-A0A8B4BRB8 [unknownCompartment3] + 0.000555603 prot-A0A8B4BUE2 [unknownCompartment3] + 0.000532725 prot-A0A8B4BV43 [unknownCompartment3] → CO2 [cytoplasm] + 2 NH3 [cytoplasm] | several | - | SAMN02745208_00903 and SAMN02745208_00902 and SAMN02745208_00901 | -
arginine decarboxylase;arginine decarboxylase, degradative;pyruvoyl-dependent arginine decarboxylase;arginine decarboxylase, biosynthetic (reversible) | Agmatine [cytoplasm] + CO2 [cytoplasm] + 1.35003 prot-A0A8B4BRD2 [unknownCompartment3] → L-Arginine [cytoplasm] | several | - | SAMN02745208_00424 | -
ornithine racemase | Ornithine [cytoplasm] + 0.00704183 prot-A0A8B4BZ57 [unknownCompartment3] → D-Ornithine [cytoplasm] | several | - | SAMN02745208_02877 | -
ornithine racemase (reversible) | D-Ornithine [cytoplasm] + 0.00704183 prot-A0A8B4BZ57 [unknownCompartment3] → Ornithine [cytoplasm] | several | - | SAMN02745208_02877 | -
L-aspartate:L-glutamine amido-ligase (AMP-forming) | ATP [cytoplasm] + H2O [cytoplasm] + L-Aspartate [cytoplasm] + L-Glutamine [cytoplasm] + 3.33607 prot-A0A8B4BT87 [unknownCompartment3] → AMP [cytoplasm] + L-Asparagine [cytoplasm] + L-Glutamate [cytoplasm] + PPi [cytoplasm] | several | - | SAMN02745208_00242 | -
L-Asparagine amidohydrolase | H2O [cytoplasm] + L-Asparagine [cytoplasm] + 0.00178694 prot-A0A8B4BS15 [unknownCompartment3] → L-Aspartate [cytoplasm] + NH3 [cytoplasm] | several | - | SAMN02745208_00723 | -
L-aspartate:L-glutamine amido-ligase (AMP-forming) | ATP [cytoplasm] + H2O [cytoplasm] + L-Aspartate [cytoplasm] + L-Glutamine [cytoplasm] + 3.21866 prot-A0A8B4BV23 [unknownCompartment3] → AMP [cytoplasm] + L-Asparagine [cytoplasm] + L-Glutamate [cytoplasm] + PPi [cytoplasm] | several | - | SAMN02745208_02054 | -
4-amino-4-deoxychorismate synthase;aminodeoxychorismate synthase (reversible) | 4-Amino-4-deoxychorismate [cytoplasm] + L-Glutamate [cytoplasm] + 2.80354 prot-A0A8B4BRN6 [unknownCompartment3] → Chorismate [cytoplasm] + L-Glutamine [cytoplasm] | several | - | SAMN02745208_00688 | -
Chorismate pyruvate-lyase (amino-accepting) | Chorismate [cytoplasm] + L-Glutamine [cytoplasm] + 0.0161039 prot-A0A8B4BRN6 [unknownCompartment3] + 0.0374935 prot-A0A8B4BS60 [unknownCompartment3] → L-Glutamate [cytoplasm] + Pyruvate [cytoplasm] + Vitamin-L1 [cytoplasm] | several | - | SAMN02745208_00689 and SAMN02745208_00688 | -
alpha-aminoadipate aminotransferase;2-aminoadipatee:2-oxoglutarate aminotransferase;2-aminoadipate-2-oxoglutarate aminotransferase;L-2-aminoadipate aminotransferase (reversible) | 2-Oxoadipate [cytoplasm] + L-Glutamate [cytoplasm] + 7.497 prot-A0A8B4BWC9 [unknownCompartment3] → 2-Oxoglutarate [cytoplasm] + L-2-Aminoadipate [cytoplasm] | several | - | SAMN02745208_02343 | -
2-succinyl-5-enolpyruvyl-6-hydroxy-3-cyclohexene-1-carboxylate | 2-Oxoglutarate [cytoplasm] + Isochorismate [cytoplasm] + 63.7659 prot-A0A8B4BX00 [unknownCompartment3] → 2-Succinyl-5-enolpyruvyl-6-hydroxy-3-cyclohexene-1-carboxylate [cytoplasm] + CO2 [cytoplasm] | several | - | SAMN02745208_02296 | -
2-succinyl-6-hydroxy-2,4-cyclohexadiene-1-carboxylate synthase | 2-Succinyl-5-enolpyruvyl-6-hydroxy-3-cyclohexene-1-carboxylate [cytoplasm] + 0.0491933 prot-A0A8B4BVT1 [unknownCompartment3] → Pyruvate [cytoplasm] + SHCHC [cytoplasm] | several | - | SAMN02745208_02297 | -
D-lactate dehydrogenase | H+ [cytoplasm] + NADH [cytoplasm] + Pyruvate [cytoplasm] + 0.000349128 prot-A0A8B4BRH0 [unknownCompartment3] → D-Lactate [cytoplasm] + NAD [cytoplasm] | several | - | SAMN02745208_00475 | -
hydroxyacylglutathione hydrolase;S-lactoylglutathione hydrolase;glyoxalase II (cytoplasmic) (reversible) | D-Lactate [cytoplasm] + Glutathione [cytoplasm] + 0.00160821 prot-A0A8B4BVT4 [unknownCompartment3] → (R)-S-Lactoylglutathione [cytoplasm] + H2O [cytoplasm] | several | - | SAMN02745208_01137 | -
hydroxyacylglutathione hydrolase;S-lactoylglutathione hydrolase;glyoxalase II (cytoplasmic) | (R)-S-Lactoylglutathione [cytoplasm] + H2O [cytoplasm] + 0.00160821 prot-A0A8B4BVT4 [unknownCompartment3] → D-Lactate [cytoplasm] + Glutathione [cytoplasm] | several | - | SAMN02745208_01137 | -
glutathione peroxidase | 2 Glutathione [cytoplasm] + H2O2 [cytoplasm] + 0.00752612 prot-A0A8B4BW99 [unknownCompartment3] → Glutathione-disulfide [cytoplasm] + 2 H2O [cytoplasm] | several | - | SAMN02745208_02323 | -
glutathione gamma-glutamate hydrolase;(glutathion gamma-glutamyl hydrolase;glutathione hydrolase | Glutathione [cytoplasm] + H2O [cytoplasm] + 1.46557 prot-A0A8B4BY26 [unknownCompartment3] → Cys-Gly [cytoplasm] + L-Glutamate [cytoplasm] | several | - | SAMN02745208_02866 | -
cysteinylglycine dipeptidase;Cys-Gly metallodipeptidase | Cys-Gly [cytoplasm] + H2O [cytoplasm] + 0.000492109 prot-A0A8B4BVE7 [unknownCompartment3] → Glycine [cytoplasm] + L-Cysteine [cytoplasm] | several | - | SAMN02745208_02128 | -
O-Succinyl-L-homoserine succinate-lyase (adding cysteine) | L-Cysteine [cytoplasm] + O-Succinyl-L-homoserine [cytoplasm] + 0.108629 prot-A0A8B4BT62 [unknownCompartment3] → Cystathionine [cytoplasm] + Succinate [cytoplasm] | several | - | SAMN02745208_01240 | -
Cystathionine L-homocysteine-lyase (deaminating) | Cystathionine [cytoplasm] + H2O [cytoplasm] + 7.89889 prot-A0A8B4BTN1 [unknownCompartment3] → L-Homocysteine [cytoplasm] + NH3 [cytoplasm] + Pyruvate [cytoplasm] | several | - | SAMN02745208_01239 | -
L-Serine:pyruvate aminotransferase | L-Serine [cytoplasm] + Pyruvate [cytoplasm] + 0.0890606 prot-A0A8B4BR93 [unknownCompartment3] → Hydroxypyruvate [cytoplasm] + L-Alanine [cytoplasm] | several | - | SAMN02745208_00698 | -
hydroxypyruvate reductase | H+ [cytoplasm] + Hydroxypyruvate [cytoplasm] + NADPH [cytoplasm] + 0.692985 prot-A0A8B4BSM4 [unknownCompartment3] → Glycerate [cytoplasm] + NADP [cytoplasm] | several | - | SAMN02745208_00988 | -
L-Serine:pyruvate aminotransferase (reversible) | Hydroxypyruvate [cytoplasm] + L-Alanine [cytoplasm] + 0.0890606 prot-A0A8B4BR93 [unknownCompartment3] → L-Serine [cytoplasm] + Pyruvate [cytoplasm] | several | - | SAMN02745208_00698 | -
L-Serine hydro-lyase (adding indoleglycerol-phosphate) | L-Serine [cytoplasm] + indol [cytoplasm] + 0.161608 prot-A0A8B4BQP6 [unknownCompartment3] + 0.248548 prot-A0A8B4BR87 [unknownCompartment3] → H2O [cytoplasm] + L-Tryptophan [cytoplasm] | several | - | SAMN02745208_00683 and SAMN02745208_00685 | -
L-Serine hydro-lyase (adding indoleglycerol-phosphate) | Indoleglycerol-phosphate [cytoplasm] + L-Serine [cytoplasm] + 0.161608 prot-A0A8B4BQP6 [unknownCompartment3] + 0.248548 prot-A0A8B4BR87 [unknownCompartment3] → Glyceraldehyde3-phosphate [cytoplasm] + H2O [cytoplasm] + L-Tryptophan [cytoplasm] | several | - | SAMN02745208_00683 and SAMN02745208_00685 | -
L-Serine hydro-lyase (adding homocysteine) | L-Serine [cytoplasm] + Selenohomocysteine [cytoplasm] + 0.234758 prot-A0A8B4BVF2 [unknownCompartment3] → H2O [cytoplasm] + L-Selenocystathionine [cytoplasm] | several | - | SAMN02745208_01003 | -
L-Serine hydro-lyase (adding homocysteine) (reversible) | H2O [cytoplasm] + L-Selenocystathionine [cytoplasm] + 0.234758 prot-A0A8B4BVF2 [unknownCompartment3] → L-Serine [cytoplasm] + Selenohomocysteine [cytoplasm] | several | - | SAMN02745208_01003 | -
L-alanine:NAD+ oxidoreductase (deaminating) | H2O [cytoplasm] + L-Alanine [cytoplasm] + NAD [cytoplasm] + 0.00382368 prot-A0A8B4BT15 [unknownCompartment3] → H+ [cytoplasm] + NADH [cytoplasm] + NH3 [cytoplasm] + Pyruvate [cytoplasm] | several | - | SAMN02745208_00160 | -
L-Alanine racemase | L-Alanine [cytoplasm] + 0.00761778 prot-A0A8B4BYT3 [unknownCompartment3] → D-Alanine [cytoplasm] | several | - | SAMN02745208_02617 | -
L-Alanine racemase (reversible) | D-Alanine [cytoplasm] + 0.0114828 prot-A0A8B4BYT3 [unknownCompartment3] → L-Alanine [cytoplasm] | several | - | SAMN02745208_02617 | -
D-Alanine D-Alanine ligase (ADP-forming) | ATP [cytoplasm] + 2 D-Alanine [cytoplasm] + 0.226312 prot-A0A8B4BVK0 [unknownCompartment3] → ADP [cytoplasm] + D-Ala-D-Ala [cytoplasm] + Phosphate [cytoplasm] | several | - | SAMN02745208_02233 | -
UDP-N-acetylmuramoyl-tripeptide--D-alanyl-D-alanine ligase | ATP [cytoplasm] + D-Ala-D-Ala [cytoplasm] + UDP-N-acetylmuramoyl-L-alanyl-gamma-D-glutamyl-L-lysine [cytoplasm] + 7.25966 prot-A0A8B4BWV8 [unknownCompartment3] → ADP [cytoplasm] + Phosphate [cytoplasm] + UDPMurNAc [cytoplasm] | several | - | SAMN02745208_02234 | -
Cystathionine L-homocysteine-lyase (deaminating) | Cystathionine [cytoplasm] + H2O [cytoplasm] + 8.13333 prot-A0A8B4BYQ1 [unknownCompartment3] → L-Homocysteine [cytoplasm] + NH3 [cytoplasm] + Pyruvate [cytoplasm] | several | - | SAMN02745208_03072 | -
L-Serine hydro-lyase (adding homocysteine) (reversible) | Cystathionine [cytoplasm] + H2O [cytoplasm] + 0.234758 prot-A0A8B4BVF2 [unknownCompartment3] → L-Homocysteine [cytoplasm] + L-Serine [cytoplasm] | several | - | SAMN02745208_01003 | -
L-serine hydro-lyase (adding hydrogen sulfide, L-cysteine-forming) (reversible) | H2O [cytoplasm] + L-Cysteine [cytoplasm] + 2.08555 prot-A0A8B4BVF2 [unknownCompartment3] → H2S [cytoplasm] + L-Serine [cytoplasm] | several | - | SAMN02745208_01003 | -
L-cysteine:2-oxoglutarate aminotransferase | 2-Oxoglutarate [cytoplasm] + L-Cysteine [cytoplasm] + 0.0377821 prot-A0A8B4BR23 [unknownCompartment3] → L-Glutamate [cytoplasm] + Mercaptopyruvate [cytoplasm] | several | - | SAMN02745208_00249 | -
alpha-aminoadipate aminotransferase;2-aminoadipatee:2-oxoglutarate aminotransferase;2-aminoadipate-2-oxoglutarate aminotransferase;L-2-aminoadipate aminotransferase (reversible) | 2-Oxoadipate [cytoplasm] + L-Glutamate [cytoplasm] + 0.0799707 prot-A0A8B4BRH5 [unknownCompartment3] → 2-Oxoglutarate [cytoplasm] + L-2-Aminoadipate [cytoplasm] | several | - | SAMN02745208_00446 | -
L-Valine:2-oxoglutarate aminotransferase | 2-Oxoglutarate [cytoplasm] + L-Valine [cytoplasm] + 0.00897721 prot-A0A8B4BUZ6 [unknownCompartment3] → 3-Methyl-2-oxobutanoate [cytoplasm] + L-Glutamate [cytoplasm] | several | - | SAMN02745208_02032 | -
5-aminovalerate transaminase;5-aminovalerate aminotransferase (reversible) | 5-Oxopentanoate [cytoplasm] + L-Glutamate [cytoplasm] + 8.01852 prot-A0A8B4BRD9 [unknownCompartment3] → 2-Oxoglutarate [cytoplasm] + 5-Aminopentanoate [cytoplasm] | several | - | SAMN02745208_00913 | -
alpha-aminoadipate aminotransferase;2-aminoadipatee:2-oxoglutarate aminotransferase;2-aminoadipate-2-oxoglutarate aminotransferase;L-2-aminoadipate aminotransferase | 2-Oxoglutarate [cytoplasm] + L-2-Aminoadipate [cytoplasm] + 3.53957 prot-A0A8B4BWC9 [unknownCompartment3] → 2-Oxoadipate [cytoplasm] + L-Glutamate [cytoplasm] | several | - | SAMN02745208_02343 | -
2-oxoadipate dehydrogenase | 2-Oxoadipate [cytoplasm] + CoA [cytoplasm] + NAD [cytoplasm] + 3.96386 prot-A0A8B4BQM4 [unknownCompartment3] → CO2 [cytoplasm] + Glutaryl-CoA [cytoplasm] + H+ [cytoplasm] + NADH [cytoplasm] | several | - | SAMN02745208_00663 | -
2-oxoadipate dehydrogenase | 2-Oxoadipate [cytoplasm] + CoA [cytoplasm] + NAD [cytoplasm] + 0.0150235 prot-A0A8B4BTR5 [unknownCompartment3] → CO2 [cytoplasm] + Glutaryl-CoA [cytoplasm] + H+ [cytoplasm] + NADH [cytoplasm] | several | - | SAMN02745208_01573 | -
2-oxoadipate dehydrogenase | 2-Oxoadipate [cytoplasm] + CoA [cytoplasm] + NAD [cytoplasm] + 0.0153325 prot-A0A8B4BTI3 [unknownCompartment3] → CO2 [cytoplasm] + Glutaryl-CoA [cytoplasm] + H+ [cytoplasm] + NADH [cytoplasm] | several | - | SAMN02745208_01511 | -
2-oxoadipate dehydrogenase | 2-Oxoadipate [cytoplasm] + CoA [cytoplasm] + NAD [cytoplasm] + 0.0154273 prot-A0A8B4BRE6 [unknownCompartment3] → CO2 [cytoplasm] + Glutaryl-CoA [cytoplasm] + H+ [cytoplasm] + NADH [cytoplasm] | several | - | SAMN02745208_00426 | -
cysteate aminotransferase;L-cysteate aminotransferase (reversible) | 3-Sulfopyruvate [cytoplasm] + L-Glutamate [cytoplasm] + 0.018158 prot-A0A8B4BR23 [unknownCompartment3] → 2-Oxoglutarate [cytoplasm] + L-Cysteate [cytoplasm] | several | - | SAMN02745208_00249 | -

Subsystem: 10. Xenobiotics biodegradation and metabolism